One subsystem of Lactobacillus johnsonii strain UMNLJ114 (Tjmoutinho/Lactobacillus), a genome-scale metabolic model of Lactobacillus johnsonii: 7 reactions and 5 genes.
The model file names no subsystems; reactions are grouped by the subsystem or pathway that their identifiers have in BiGG, VMH, KEGG or MetaCyc, so a group may be only a fragment of its pathway.

1. UDP-N-acetylmuramoyl-L-alanyl-D-glutamate:L-lysine gamma-ligase (ADP-forming), EC 6.3.2.7
   ATP + L-Lysine + UDP-N-acetylmuramoyl-L-alanyl-D-glutamate ⇌ ADP + Phosphate + H+ + UDP-N-acetylmuramoyl-L-alanyl-D-glutamyl-L-lysine  (cytosol)
   Genes: 33959_._337_._peg_._1712

2. Undecaprenyl-diphosphate phosphohydrolase, EC 3.6.1.27
   H2O + Bactoprenyl diphosphate → Phosphate + 2 H+ + Undecaprenylphosphate  (cytosol)
   Genes: 33959_._337_._peg_._139

3. UDPMurAc(oyl-L-Ala-D-gamma-Glu-L-Lys-D-Ala-D-Ala):undecaprenyl-phosphate phospho-N-acetylmuramoyl-pentapeptide-transferase, EC 2.7.8.13
   Undecaprenylphosphate + UDPMurAc(oyl-L-Ala-D-gamma-Glu-L-Lys-D-Ala-D-Ala) ⇌ UMP + MurAc(oyl-L-Ala-D-gamma-Glu-L-Lys-D-Ala-D-Ala)-diphospho- undecaprenol  (cytosol)
   Genes: 33959_._337_._peg_._1229

4. UDP-N-acetylmuramoyl-L-alanyl-gamma-D-glutamyl-meso-2,6-diaminopimeloyl-D-alanyl-D-alanine:undecaprenyl-phosphate phospho-N-acetylmuramoyl-pentapeptide-transferase, EC 2.7.8.13
   Undecaprenylphosphate + UDP-N-acetylmuramoyl-L-alanyl-D-glutamyl-6-carboxy-L-lysyl-D-alanyl- D-alanine ⇌ UMP + Undecaprenyl-diphospho-N-acetylmuramoyl-L-alanyl-D-glutamyl-meso-2-6-diaminopimeloyl-D-alanyl-D-alanine  (cytosol)
   Genes: 33959_._337_._peg_._1229

5. UDP-N-acetyl-D-glucosamine:undecaprenyl-diphospho-N-acetylmuramoyl-L-alanyl-gamma-D-glutamyl-meso-2,6-diaminopimeloyl-D-alanyl-D-alanine 4-beta-N-acetylglucosaminlytransferase, EC 2.4.1.227
   UDP-N-acetylglucosamine + Undecaprenyl-diphospho-N-acetylmuramoyl-L-alanyl-D-glutamyl-meso-2-6-diaminopimeloyl-D-alanyl-D-alanine ⇌ UDP + Undecaprenyl-diphospho-N-acetylmuramoyl--N-acetylglucosamine-L-ala-D-glu-meso-2-6-diaminopimeloyl-D-ala-D-ala  (cytosol)
   Genes: 33959_._337_._peg_._1231

6. UDP-N-acetyl-D-glucosamine:N-acetyl-alpha-D-muramyl(oyl-L-Ala-gamma-D-Glu-L-Lys-D-Ala-D-Ala)-diphosphoundecaprenol 4-beta-N-acetylglucosaminlytransferase, EC 2.4.1.227
   UDP-N-acetylglucosamine + MurAc(oyl-L-Ala-D-gamma-Glu-L-Lys-D-Ala-D-Ala)-diphospho- undecaprenol ⇌ UDP + Undecaprenyl-diphospho-N-acetylmuramoyl-(N-acetylglucosamine)-L-alanyl-gamma-D-glutamyl-L-lysyl-D-alanyl-D-alanine  (cytosol)
   Genes: 33959_._337_._peg_._1231

7. Undecaprenyl-diphospho-N-acetylmuramoyl-(N-acetylglucosamine)-L-alanyl-gamma-D-glutamyl-L-lysyl-D-alanyl-D-alanine:ammonia ligase (ADP-forming), EC 6.3.5.-
   ATP + NH3 + Undecaprenyl-diphospho-N-acetylmuramoyl-(N-acetylglucosamine)-L-alanyl-gamma-D-glutamyl-L-lysyl-D-alanyl-D-alanine → ADP + Phosphate + H+ + Undecaprenyl-diphospho-N-acetylmuramoyl-(N-acetylglucosamine)-L-alanyl-D-isoglutaminyl-L-lysyl-D-alanyl-D-alanine  (cytosol)
   Genes: 33959_._337_._peg_._1718

Genes: 33959_._337_._peg_._1231, 33959_._337_._peg_._1229, 33959_._337_._peg_._1712, 33959_._337_._peg_._1718, 33959_._337_._peg_._139

Subsystem: Peptidoglycan biosynthesis